One subsystem of AGORA2 Rahnella aquatilis HX2, a genome-scale metabolic model of Rahnella aquatilis HX2, version 2.01: 9 reactions and 21 genes.

- L-alanine + glyoxylate => Glycine + Pyruvate in the cytosol. Alanine glyoxylate aminotransferase (irreversible) (EC 2.6.1.44), encoded by Q7S_RS04500 and Q7S_RS04500.
- L-alanine <=> D-alanine in the cytosol. Alanine Racemase (EC 5.1.1.1), encoded by Q7S_RS10230 or Q7S_RS20585.
- 2 D-alanine + ATP => ADP + D-Alanyl-D-alanine + H+ + phosphate in the cytosol. D-alanine--D-alanine ligase (EC 6.3.2.4), no gene assigned.
- D-alanine + FAD + H2O => FADH2 + Ammonium + Pyruvate in the cytosol. D-Amino acid dehydrogenase (EC 1.4.99.1), encoded by Q7S_RS10225.
- L-aspartate + ATP + L-citrulline => AMP + N(omega)-(L-Arginino)succinate + H+ + Diphosphate in the cytosol. Argininosuccinate Synthase (EC 6.3.4.5), encoded by Q7S_RS03710.
- N(omega)-(L-Arginino)succinate <=> L-arginine + Fumarate in the cytosol. Argininosuccinate Lyase (EC 4.3.2.1), encoded by Q7S_RS10955 or Q7S_RS21760.
- L-aspartate + ATP + L-glutamine + H2O => AMP + L-asparagine + L-glutamate + H+ + Diphosphate in the cytosol. Asparagine Synthase (Glutamine-Hydrolysing) (EC 6.3.5.4), encoded by Q7S_RS15920.
- 2-Oxoglutarate + L-aspartate <=> L-glutamate + Oxaloacetate in the cytosol. Aspartate Transaminase (EC 2.6.1.1), encoded by Q7S_RS08040 or Q7S_RS15465 or Q7S_RS03615 or Q7S_RS08485 or Q7S_RS07395 or Q7S_RS16105 or Q7S_RS00180 or Q7S_RS18095 or Q7S_RS13360 or Q7S_RS05905 or Q7S_RS08120 or Q7S_RS13385.
- L-aspartate => Fumarate + Ammonium in the cytosol. L-aspartase (EC 4.3.1.1), encoded by Q7S_RS02005.

Subsystem: Alanine and aspartate metabolism